One subsystem of AGORA2 Bacillus cereus ATCC 14579, a genome-scale metabolic model of Bacillus cereus ATCC 14579, version 2.01: 23 reactions and 42 genes.

reaction | equation | compartment | EC | gene rule | PMID
Carbamoyl-Phosphate Synthase (Glutamine-Hydrolysing) | 2 ATP + L-glutamine + Water + Bicarbonate => 2 ADP + Carbamoyl phosphate + L-glutamate + 2 proton + hydrogenphosphate | cytosol | 6.3.5.5 | BC3887 and BC3886 | -
aspartate carbamoyltransferase | L-aspartate + Carbamoyl phosphate => N-Carbamoyl-L-aspartate + proton + hydrogenphosphate | cytosol | 2.1.3.2 | NP_833609.1 or BC3889 | -
Dihydroorotase | (S)-dihydroorotate + Water <=> N-Carbamoyl-L-aspartate + proton | cytosol | 3.5.2.3 | (NP_830333.1 or NP_833608.1 or BC3888 or NP_834546.1) or (BC3650 or NP_833378.1) | -
CTP Synthase (Glutamine) | ATP + L-glutamine + Water + UTP => ADP + CTP + L-glutamate + 2 proton + hydrogenphosphate | cytosol | 6.3.4.2 | BC5338 or (BC4630 or NP_834336.1) | -
dihydoorotic acid dehydrogenase (quinone8) | (S)-dihydroorotate + Ubiquinone-8 => Orotate + Ubiquinol-8 | cytosol | 1.3.5.2 | (NP_833605.1 or BC3885) and BC3884 | -
Orotidine-5-phosphate pyrophosphate phosphoribosyltransferase | Orotate + 5-Phospho-alpha-D-ribose 1-diphosphate => Orotidine 5-phosphate + Diphosphate | cytosol | 2.4.2.10 | (NP_833602.1 or BC3882) or (BC0330 or NP_830169.1) | -
Orotidine-5-Phosphate Decarboxylase | proton + Orotidine 5-phosphate => Carbon dioxide + UMP | cytosol | 4.1.1.23 | BC3883 or NP_833603.1 | -
dihydroorotic acid (menaquinone-8) | (S)-dihydroorotate + Menaquinone 8 => Menaquinol 8 + Orotate | cytosol | 1.3.5.2 | BC3884 and (BC3885 or NP_833605.1) | -
Uridine Kinase (ATP:Uridine) | ATP + Uridine => ADP + proton + UMP | cytosol | 2.7.1.213, 2.7.1.48 | BC4375 or (BC2991 or BC3046 or NP_832737.1 or NP_832792.1 or NP_834087.1) | -
cytidine kinase (dCTP:Cytidine) | Cytidine + dCTP => CMP + dCDP + proton | cytosol | 2.7.1.48 | BC4375 | -
cytidine kinase (dUTP:Cytidine) | Cytidine + dUTP => CMP + dUDP + proton | cytosol | 2.7.1.48 | BC4375 | -
cytidine kinase (dATP:Cytidine) | Cytidine + dATP => CMP + dADP + proton | cytosol | 2.7.1.48 | BC4375 | -
cytidine kinase (dGTP:Cytidine) | Cytidine + dGTP => CMP + dGDP + proton | cytosol | 2.7.1.48 | BC4375 | -
cytidine kinase (dTTP:Cytidine) | Cytidine + dTTP => CMP + dTDP + proton | cytosol | 2.7.1.48 | BC4375 | -
uridine kinase (GTP:Uridine) | GTP + Uridine => GDP + proton + UMP | cytosol | 2.7.1.48 | BC4375 or (BC3046 or BC2991 or NP_832792.1 or NP_834087.1 or NP_832737.1) | -
uridine kinase (ITP:Uridine) | ITP(3-) + Uridine => proton + IDP(3-) + UMP | cytosol | 2.7.1.48 | BC4375 or (BC2991 or BC3046 or NP_832737.1 or NP_832792.1 or NP_834087.1) | -
uridine kinase (UTP:Uridine) | Uridine + UTP => proton + UDP + UMP | cytosol | 2.7.1.48 | BC4375 | -
uridine kinase (dCTP:Uridine) | dCTP + Uridine => dCDP + proton + UMP | cytosol | 2.7.1.48 | BC4375 | -
uridine kinase (dUTP:Uridine) | dUTP + Uridine => dUDP + proton + UMP | cytosol | 2.7.1.48 | BC4375 | -
uridine kinase (dATP:Uridine) | dATP + Uridine => dADP + proton + UMP | cytosol | 2.7.1.48 | BC4375 | -
uridine kinase (dGTP:Uridine) | dGTP + Uridine => dGDP + proton + UMP | cytosol | 2.7.1.48 | BC4375 | -
uridine kinase (dTTP:Uridine) | dTTP + Uridine => dTDP + proton + UMP | cytosol | 2.7.1.48 | BC4375 | -
yUMP synthetase | alpha-D-Ribose 5-phosphate + uracil <=> Water + Pseudouridine 5-phosphate | cytosol | 4.2.1.70 | ((BC0163 or NP_830042.1 or BC4551 or NP_830309.1 or BC0471) and (BC3808 or NP_833530.1)) or (unknown gene and (NP_833612.1 or NP_830985.1 or NP_831075.1 or BC3892) and (NP_831251.1 or BC1472) and unknown genes and BC4704) | -

Subsystem: Pyrimidine synthesis